Heparan sulfate degradation in Homo sapiens
Subsystem of blankName (saracardoso/Metabolic_Models), a genome-scale metabolic model of Homo sapiens. It holds 30 reactions and 13 genes.

1. MAR07225, EC 3.2.1.166
   H2O + heparan sulfate proteoglycan -> [protein]-L-serine + heparan sulfate, free chain  (lysosome)
   Genes: HPSE2 or HPSE

2. MAR07226, EC 3.1.6.14
   H2O + heparan sulfate, free chain -> H+ + heparan sulfate, degradation product 1 + sulfate  (lysosome)
   Genes: GNS

3. MAR07227, EC 3.10.1.1
   H2O + heparan sulfate, degradation product 1 -> H+ + heparan sulfate, degradation product 2 + sulfate  (lysosome)
   Genes: SGSH

4. MAR07228, EC 2.3.1.78
   acetyl-CoA [cytosol] + heparan sulfate, degradation product 2 [lysosome] -> CoA [cytosol] + H+ [lysosome] + heparan sulfate, degradation product 3 [lysosome]
   Genes: HGSNAT

5. MAR07229, EC 3.2.1.50
   H2O + heparan sulfate, degradation product 3 -> heparan sulfate, degradation product 4 + N-acetylglucosamine  (lysosome)
   Genes: NAGLU

6. MAR07230, EC 3.2.1.76
   H2O + heparan sulfate, degradation product 4 -> heparan sulfate, degradation product 5 + L-iduronic acid  (lysosome)
   Genes: IDUA

7. MAR07231, EC 3.1.6.14
   H2O + heparan sulfate, degradation product 5 -> H+ + heparan sulfate, degradation product 6 + sulfate  (lysosome)
   Genes: GNS

8. MAR07232, EC 3.10.1.1
   H2O + heparan sulfate, degradation product 6 -> H+ + heparan sulfate, degradation product 7 + sulfate  (lysosome)
   Genes: SGSH

9. MAR07233, EC 2.3.1.78
   acetyl-CoA [cytosol] + heparan sulfate, degradation product 7 [lysosome] -> CoA [cytosol] + H+ [lysosome] + heparan sulfate, degradation product 8 [lysosome]
   Genes: HGSNAT

10. MAR07234, EC 3.2.1.50
   H2O + heparan sulfate, degradation product 8 -> heparan sulfate, degradation product 9 + N-acetylglucosamine  (lysosome)
   Genes: NAGLU

11. MAR07235, EC 3.2.1.31
   H2O + heparan sulfate, degradation product 9 -> glucuronate + heparan sulfate, degradation product 10  (lysosome)
   Genes: KL or GUSB

12. MAR07236
   H2O + heparan sulfate, degradation product 10 -> H+ + heparan sulfate, degradation product 11 + sulfate  (lysosome)

13. MAR07237, EC 3.1.6.14
   H2O + heparan sulfate, degradation product 11 -> H+ + heparan sulfate, degradation product 12 + sulfate  (lysosome)
   Genes: GNS

14. MAR07238, EC 3.10.1.1
   H2O + heparan sulfate, degradation product 12 -> H+ + heparan sulfate, degradation product 13 + sulfate  (lysosome)
   Genes: SGSH

15. MAR07239, EC 2.3.1.78
   acetyl-CoA [cytosol] + heparan sulfate, degradation product 13 [lysosome] -> CoA [cytosol] + H+ [lysosome] + heparan sulfate, degradation product 14 [lysosome]
   Genes: HGSNAT

16. MAR07240, EC 3.2.1.50
   H2O + heparan sulfate, degradation product 14 -> heparan sulfate, degradation product 15 + N-acetylglucosamine  (lysosome)
   Genes: NAGLU

17. MAR07241, EC 3.1.6.13
   H2O + heparan sulfate, degradation product 15 -> H+ + heparan sulfate, degradation product 16 + sulfate  (lysosome)
   Genes: IDS

18. MAR07242, EC 3.2.1.76
   H2O + heparan sulfate, degradation product 16 -> heparan sulfate, degradation product 17 + L-iduronic acid  (lysosome)
   Genes: IDUA

19. MAR07243
   H2O + heparan sulfate, degradation product 17 -> H+ + heparan sulfate, degradation product 18 + sulfate  (lysosome)

20. MAR07244, EC 3.10.1.1
   H2O + heparan sulfate, degradation product 18 -> H+ + heparan sulfate, degradation product 19 + sulfate  (lysosome)
   Genes: SGSH

21. MAR07245, EC 2.3.1.78
   acetyl-CoA [cytosol] + heparan sulfate, degradation product 19 [lysosome] -> CoA [cytosol] + H+ [lysosome] + heparan sulfate, degradation product 20 [lysosome]
   Genes: HGSNAT

22. MAR07246, EC 3.2.1.50
   H2O + heparan sulfate, degradation product 20 -> heparan sulfate, degradation product 21 + N-acetylglucosamine  (lysosome)
   Genes: NAGLU

23. MAR07247, EC 3.1.6.13
   H2O + heparan sulfate, degradation product 21 -> H+ + heparan sulfate, degradation product 22 + sulfate  (lysosome)
   Genes: IDS

24. MAR07248, EC 3.2.1.76
   H2O + heparan sulfate, degradation product 22 -> heparan sulfate, degradation product 23 + L-iduronic acid  (lysosome)
   Genes: IDUA

25. MAR07249
   H2O + heparan sulfate, degradation product 23 -> H+ + heparan sulfate, degradation product 24 + sulfate  (lysosome)

26. MAR07250, EC 3.2.1.50
   H2O + heparan sulfate, degradation product 24 -> heparan sulfate, degradation product 25 + N-acetylglucosamine  (lysosome)
   Genes: NAGLU

27. MAR07251
   3 H2O + heparan sulfate, degradation product 25 -> D-xylose + 2 galactose + glucuronate  (lysosome)

28. MAR07571, EC 3.2.1.31
   H2O + hyaluronate -> glucuronate + hyaluronan degradation product 1  (lysosome)
   Genes: KL or GUSB

29. MAR07572, EC 3.2.1.52
   H2O + hyaluronan degradation product 1 -> hyaluronan biosynthesis, precursor 1 + N-acetylglucosamine  (lysosome)
   Genes: HEXB or HEXD or HEXA

30. MAR07573
   2 H2O + hyaluronan biosynthesis, precursor 1 -> glucuronate + N-acetylglucosamine  (lysosome)
   Genes: GUSB